2702.468 (emmamglass/bacterialvaginosis_interactions): Citrate cycle (TCA cycle)
Organism: Gardnerella vaginalis
3 reactions and 4 genes.
The model file names no subsystems; reactions are grouped by the subsystem or pathway that their identifiers have in BiGG, VMH, KEGG or MetaCyc, so a group may be only a fragment of its pathway.
The model names genes by KEGG entries, such as gva:HMPREF0424_0584. These are probably homologs, not this organism's own genes.

reaction | equation | compartment | EC | gene rule | PMID
Malate Dehydrogenase (Nad) | L-Malate + NAD ⇌ Oxaloacetate + NADH + H+ | cytosol | 1.1.1.299, 1.1.1.37 | gva:HMPREF0424_0584 | -
Complex_II | Q + Succinate ⇌ QH2 + Fumarate | cytosol | 1.3.5.1 | gva:HMPREF0424_0867 or gva:HMPREF0424_0636 | -
Fumarate Hydratase | L-Malate ⇌ H2O + Fumarate | cytosol | 4.2.1.2 | ccv:CCV52592_0433 | -

Genes: gva:HMPREF0424_0584, gva:HMPREF0424_0867, gva:HMPREF0424_0636, ccv:CCV52592_0433